Prevotella_bivia_DNF00320_RAST_fbamodel_SEED_model (opencobra/COBRA.papers): Amino sugar and nucleotide sugar metabolism
Organism: Prevotella bivia DNF00320
10 reactions and 11 genes.
The model file names no subsystems; reactions are grouped by the subsystem or pathway that their identifiers have in BiGG, VMH, KEGG or MetaCyc, so a group may be only a fragment of its pathway.

- H2O + UDP-N-acetylglucosamine → UDP + N-Acetyl-D-mannosamine in the cytosol_0. UDP-N-acetyl-D-glucosamine 2-epimerase (EC 3.2.1.183, 5.1.3.14), encoded by Prevotella_bivia_DNF00320.RAST.CDS.687.
- UDP-N-acetylglucosamine ⇌ UDP-N-acetyl-D-galactosamine in the cytosol_0. UDP-N-acetyl-D-glucosamine 4-epimerase (EC 5.1.3.2, 5.1.3.7), encoded by Prevotella_bivia_DNF00320.RAST.CDS.1426 or Prevotella_bivia_DNF00320.RAST.CDS.1944.
- H2O + MurNAc 6-phosphate ⇌ H+ + D-Lactate + N-Acetyl-D-glucosamine 6-phosphate in the cytosol_0. N acetylmuramate 6 phosphate hydro lyase N acetyl D glucosamine 6 phosphate forming (EC 4.2.1.126), encoded by Prevotella_bivia_DNF00320.RAST.CDS.1048.
- UDP-N-acetylglucosamine ⇌ UDP-N-acetyl-D-mannosamine in the cytosol_0. UDP-N-acetyl-D-glucosamine 2-epimerase (EC 5.1.3.14), encoded by Prevotella_bivia_DNF00320.RAST.CDS.687.
- NADP + UDP-MurNAc ⇌ NADPH + H+ + UDP-N-acetylglucosamine enolpyruvate in the cytosol_0. UDP-N-acetylmuramate:NADP+ oxidoreductase (EC 1.1.1.158, 1.3.1.98), encoded by Prevotella_bivia_DNF00320.RAST.CDS.1928.
- UDP-N-acetylglucosamine + Phosphoenolpyruvate → Phosphate + UDP-N-acetylglucosamine enolpyruvate in the cytosol_0. Phosphoenolpyruvate UDP N acetyl D glucosamine 1 carboxyvinyl transferase (EC 2.5.1.7), encoded by Prevotella_bivia_DNF00320.RAST.CDS.266.
- H2O + Chitobiose → 2 N-Acetyl-D-glucosamine in the cytosol_0. chitobiose N acetylglucosaminohydrolase (EC 3.2.1.52), encoded by Prevotella_bivia_DNF00320.RAST.CDS.363 or Prevotella_bivia_DNF00320.RAST.CDS.871.
- D-Glucosamine1-phosphate ⇌ D-Glucosamine phosphate in the cytosol_0. D-Glucosamine 1-phosphate 1,6-phosphomutase (EC 5.4.2.10), encoded by Prevotella_bivia_DNF00320.RAST.CDS.1453.
- H2O + D-Glucosamine phosphate → NH3 + D-fructose-6-phosphate in the cytosol_0. D glucosamine 6 phosphate aminohydrolase ketol isomerizing (EC 3.5.99.6), encoded by Prevotella_bivia_DNF00320.RAST.CDS.36 or Prevotella_bivia_DNF00320.RAST.CDS.37.
- D-Glucosamine1-phosphate + Acetyl-CoA → H+ + CoA + N-Acetyl-D-glucosamine1-phosphate in the cytosol_0. Acetyl-CoA:D-glucosamine-1-phosphate N-acetyltransferase (EC 2.3.1.157), encoded by unknown gene.